GCA_036503815.1 (dienerlab/2026_strain_course): ARGSYN-SUCC-PWY
Organism: an organism or community that the file does not name
5 reactions and 9 genes.

- H2O + 2 ATP + L-Glutamine + H2CO3 => Phosphate + 2 H+ + 2 ADP + L-Glutamate + Carbamoylphosphate in the cytosol. hydrogen-carbonate:L-glutamine amido-ligase (ADP-forming, carbamate-phosphorylating) (EC 6.3.5.5), encoded by AP027764_1_3785 and AP027764_1_3786.
- 2-Oxoglutarate + N2-Succinyl-L-ornithine <=> L-Glutamate + N-Succinyl-L-glutamate 5-semialdehyde in the cytosol. N2-succinyl-L-ornithine:2-oxoglutarate 5-aminotransferase (EC 2.6.1.81), encoded by AP027764_1_1131 or AP027764_1_2128 or AP027764_1_2540 or AP027764_1_406 or AP027764_1_691.
- ATP + L-Aspartate + Citrulline => PPi + 2 H+ + AMP + L-Argininosuccinate in the cytosol. L-Citrulline:L-aspartate ligase (AMP-forming) (EC 6.3.4.5), encoded by AP027764_1_594.
- L-Argininosuccinate <=> Fumarate + L-Arginine in the cytosol. 2-(Nomega-L-arginino)succinate arginine-lyase (fumarate-forming) (EC 4.3.2.1), encoded by AP027764_1_4295.
- NH3 + 2 ATP + H2CO3 => Phosphate + 2 H+ + 2 ADP + Carbamoylphosphate in the cytosol. rxn07456 (EC 6.3.5.5), encoded by AP027764_1_3785 and AP027764_1_3786.

Genes: AP027764_1_3785, AP027764_1_3786, AP027764_1_4295, AP027764_1_594, AP027764_1_1131, AP027764_1_2128, AP027764_1_2540, AP027764_1_406, AP027764_1_691